One subsystem of Enterococcus faecium 504 (maitevs/proyecto_redes), a genome-scale metabolic model of Enterococcus faecium 504: 5 reactions and 8 genes.
The model file names no subsystems; reactions are grouped by the subsystem or pathway that their identifiers have in BiGG, VMH, KEGG or MetaCyc, so a group may be only a fragment of its pathway.

1. Glutathione Peroxidase
   2 Reduced glutathione + Hydrogen peroxide → Oxidized glutathione + 2 Water  (cytosol)
   Genes: HMPREF1347_RS15535 or WP_002319321.1 or WP_002319321.1 or HMPREF1347_RS15535

2. Glutathione disulfide reductase
   2 Reduced glutathione + Nicotinamide adenine dinucleotide phosphate ⇌ Oxidized glutathione + Proton + Nicotinamide adenine dinucleotide phosphate - reduced  (cytosol)
   Genes: WP_002375635.1 or HMPREF1347_RS06715

3. Glutathione: 15-HPETE oxidoreductase
   15S-hydroperoxy-eicosatetraenoate + 2 Reduced glutathione ⇌ Oxidized glutathione + Water + 15S-Hydroxy-5Z,8Z,11Z,13E-Eicosatetraenoate  (cytosol)
   Genes: WP_002319321.1 or HMPREF1347_RS15535

4. Trypanothione:hydroperoxide oxidoreductase
   N1,N8-Bis(glutathionyl)spermidine + Hydroperoxide ⇌ Water + ROH + Trypanothione disulfide  (cytosol)
   Genes: WP_002307605.1 or ahpC

5. Glutathione:NADP+ oxidoreductase (CoA-acylating)
   Nicotinamide adenine dinucleotide phosphate + Coenzyme A + Reduced glutathione ⇌ Nicotinamide adenine dinucleotide phosphate - reduced + CoA-glutathione + Proton  (cytosol)
   Genes: WP_002319535.1 or HMPREF1347_RS09520

Subsystem: Glutathione metabolism